Drug metabolism - cytochrome P450 in an organism that the file does not name
Subsystem of halo_keggmodel_40 (Halo-GEM), a genome-scale metabolic model of an organism that the file does not name. It holds 8 reactions and 6 genes.

1. alcophosphamide:NAD+ oxidoreductase (R08281), EC 1.1.1.1
   NADH + H+ + Aldophosphamide -> NAD+ + Alcophosphamide  (system)
   Genes: g0971 or g1067 or g0803 or g0176 or g0814
   Note: Included by getKEGGModelFromOrganism (using HMMs)

2. carboxyphosphamide:NAD+ oxidoreductase (R08282), EC 1.2.1.5
   H2O + NAD+ + Aldophosphamide -> NADH + H+ + Carboxyphosphamide  (system)
   Genes: g1006
   Note: Included by getKEGGModelFromOrganism (using HMMs)

3. carboxyphosphamide:NADP+ oxidoreductase (R08283), EC 1.2.1.5
   H2O + NADP+ + Aldophosphamide -> NADPH + H+ + Carboxyphosphamide  (system)
   Genes: g1006
   Note: Included by getKEGGModelFromOrganism (using HMMs)

4. 2-phenyl-1,3-propanediol monocarbamate:NAD+ oxidoreductase (R08306), EC 1.1.1.1
   NAD+ + 2-Phenyl-1,3-propanediol monocarbamate -> NADH + H+ + 3-Carbamoyl-2-phenylpropionaldehyde  (system)
   Genes: g0971 or g1067 or g0803 or g0176 or g0814
   Note: Included by getKEGGModelFromOrganism (using HMMs)

5. 3-carbamoyl-2-phenylpropionaldehyde:NAD+ oxidoreductase (R08307), EC 1.2.1.5
   H2O + NAD+ + 3-Carbamoyl-2-phenylpropionaldehyde -> NADH + H+ + 3-Carbamoyl-2-phenylpropionic acid  (system)
   Genes: g1006
   Note: Included by getKEGGModelFromOrganism (using HMMs)

6. 4-hydroxy-5-phenyltetrahydro-1,3-oxazin-2-one:NAD+ oxidoreductase (R08310), EC 1.1.1.1
   NAD+ + 4-Hydroxy-5-phenyltetrahydro-1,3-oxazin-2-one -> NADH + H+ + 5-Phenyl-1,3-oxazinane-2,4-dione  (system)
   Genes: g0971 or g1067 or g0803 or g0176 or g0814
   Note: Included by getKEGGModelFromOrganism (using HMMs)

7. rxn11807 (R08279)
   Aldophosphamide -> Acrolein + Phosphoramide mustard  (system)
   Note: Included by getKEGGModelFromOrganism (using HMMs). Spontaneous reaction

8. rxn11817 (R08289)
   Aldoifosfamide -> Acrolein + Isophosphoramide mustard  (system)
   Note: Included by getKEGGModelFromOrganism (using HMMs). Spontaneous reaction